lipid IVA biosynthesis (P. putida) in Diaphorobacter nitroreducens
Subsystem of Diaphorobacter-nitroreducens (paromita98/RECONSTRUCTION-OF-GENOME-SCALE-METABOLIC-MODEL), a genome-scale metabolic model of Diaphorobacter nitroreducens. It holds 6 reactions and 5 genes.

1. (R)-3-Hydroxytetradecanoly-[acyl-carrier-protein]:UDP-N-acetyl-glucosamine 3-O-(3-hydroxytetradecanoyl)transferase (rxn06729_c0), EC 2.3.1.129
   UDP-N-acetylglucosamine + HMA => UDP-3-O-(beta-hydroxymyristoyl)-N-acetylglucosamine + ACP  (cytosol)
   Genes: NZ_CP016278_1_1668836_1668060

2. UDP-3-O-[(3R)-3-hydroxymyristoyl]-N-acetylglucosamine amidohydrolase (rxn03146_c0), EC 3.5.1.108
   H2O + UDP-3-O-(beta-hydroxymyristoyl)-N-acetylglucosamine <=> Acetate + UDP-3-O-(beta-hydroxymyristoyl)-D-glucosamine  (cytosol)
   Genes: NZ_CP016278_1_3831470_3832390

3. (3R)-3-hydroxymyristoyl-[acyl-carrier protein]:UDP-3-O-[(3R)-3-hydroxymyristoyl]-alpha-D-glucosamine N-acetyltransferase (rxn06723_c0), EC 2.3.1.191
   UDP-3-O-(beta-hydroxymyristoyl)-D-glucosamine + HMA => H+ + UDP-2,3-bis(3-hydroxytetradecanoyl)glucosamine + ACP  (cytosol)
   Genes: NZ_CP016278_1_1670302_1669325

4. UDP-2,3-bis[(3R)-3-hydroxymyristoyl]-alpha-D-glucosamine 2,3-bis[(3R)-3-hydroxymyristoyl]-beta-D-glucosaminyl 1-phosphate phosphohydrolase (rxn03130_c0), EC 3.6.1.54
   H2O + UDP-2,3-bis(3-hydroxytetradecanoyl)glucosamine => 2 H+ + UMP + Lipid X  (cytosol)

5. UDP-2,3-bis(3-hydroxytetradecanoyl)glucosamine:2,3-bis-(3-hydroxytetradecanoyl)-alpha-D-glucosaminyl-1-phosphate 2,3-bis(3-hydroxytetradecanoyl)-glucosaminyltransferase (rxn03159_c0), EC 2.4.1.182
   UDP-2,3-bis(3-hydroxytetradecanoyl)glucosamine + Lipid X <=> UDP + Lipid A disaccharide  (cytosol)
   Genes: NZ_CP016278_1_1668023_1666887

6. ATP:2,3,2',3'-tetrakis(3-hydroxytetradecanoyl)-D-glucosaminyl-beta-D-1,6-glucosaminyl-alpha-phosphate 4-O'-phosphotransferase (rxn03181_c0), EC 2.7.1.130
   ATP + Lipid A disaccharide => H+ + ADP + Lipid IV(A)  (cytosol)
   Genes: NZ_CP016278_1_1385885_1386898